One subsystem of akk_GCF_018847135.1 (Zhangjyfree/fast-mic-manuscript), a genome-scale metabolic model of an organism or community that the file does not name: 4 reactions and 4 genes.

1. Glycerol:NAD+ oxidoreductase, EC 1.1.1.21
   NAD + Glycerol <-> H+ + NADH + D-Glyceraldehyde  (cytosol)
   Genes: NZ_CP072025_1_1048 or NZ_CP072025_1_1653 or NZ_CP072025_1_2416 or NZ_CP072025_1_2447

2. L-Leucine:2-oxoglutarate aminotransferase, EC 2.6.1.42
   2-Oxoglutarate + L-Leucine <-> L-Glutamate + 4MOP  (cytosol)

3. L-Valine:2-oxoglutarate aminotransferase, EC 2.6.1.42
   2-Oxoglutarate + L-Valine <-> L-Glutamate + 3-Methyl-2-oxobutanoate  (cytosol)

4. L-Isoleucine:2-oxoglutarate aminotransferase, EC 2.6.1.42
   2-Oxoglutarate + L-Isoleucine <-> L-Glutamate + 3MOP  (cytosol)

Genes: NZ_CP072025_1_1048, NZ_CP072025_1_1653, NZ_CP072025_1_2416, NZ_CP072025_1_2447

Subsystem: L-valine degradation II